Pyrimidine metabolism in Clostridium sp. D5
Subsystem of 556261.0 (lanl/friendlyNets), a genome-scale metabolic model of Clostridium sp. D5. It holds 48 reactions and 40 genes.
The model file names no subsystems; reactions are grouped by the subsystem or pathway that their identifiers have in BiGG, VMH, KEGG or MetaCyc, so a group may be only a fragment of its pathway.

- ATP + CMP + H+ <=> ADP + CDP in the cytosol. ATP:CMP phosphotransferase (EC 2.7.4.14, 2.7.4.25), encoded by EGB93818.1 or EGB92244.1 or EGB92321.1 or EGB90738.1 or EGB92340.1 or EGB91267.1 or EGB94754.1.
- CDP + trdrd => H2O + dCDP + trdox in the cytosol. 2'-Deoxycytidine diphosphate:oxidized-thioredoxin 2'-oxidoreductase (EC 1.17.4.1), encoded by EGB93815.1 or EGB93814.1.
- dCMP + ATP + H+ <=> dCDP + ADP in the cytosol. ATP:dCMP phosphotransferase (EC 2.7.4.14, 2.7.4.25), encoded by EGB93818.1 or EGB92244.1 or EGB92321.1 or EGB90738.1 or EGB92340.1 or EGB91267.1 or EGB94754.1.
- dCTP + Cytidine <=> CMP + H+ + dCDP in the cytosol. dCTP:cytidine 5'-phosphotransferase (EC 2.7.1.48), encoded by EGB92160.1.
- Uridine + dCTP <=> H+ + UMP + dCDP in the cytosol. dCTP:uridine 5'-phosphotransferase (EC 2.7.1.48), encoded by EGB92160.1.
- dATP + Uridine <=> dADP + H+ + UMP in the cytosol. dATP:uridine 5'-phosphotransferase (EC 2.7.1.48), encoded by EGB92160.1.
- H2O + UMP => Phosphate + Uridine in the cytosol. Uridine 5'-monophosphate phosphohydrolase (EC 3.1.3.5), encoded by EGB92291.1.
- Uridine + TTP => H+ + UMP + dTDP in the cytosol. dTTP:uridine 5'-phosphotransferase (EC 2.7.1.48), encoded by EGB92160.1.
- dGTP + Uridine <=> H+ + UMP + dGDP in the cytosol. dGTP:uridine 5'-phosphotransferase (EC 2.7.1.48), encoded by EGB92160.1.
- ATP + H+ + UMP <=> ADP + UDP in the cytosol. ATP:UMP phosphotransferase (EC 2.7.4.14, 2.7.4.22, 2.7.4.4), encoded by EGB93304.1.
- Uridine + dUTP <=> H+ + UMP + dUDP in the cytosol. dUTP:uridine 5'-phosphotransferase (EC 2.7.1.48), encoded by EGB92160.1.
- dUTP + Cytidine <=> dUDP + CMP + H+ in the cytosol. dUTP:cytidine 5'-phosphotransferase (EC 2.7.1.48), encoded by EGB92160.1.
- dGTP + Cytidine <=> CMP + H+ + dGDP in the cytosol. dGTP:cytidine 5'-phosphotransferase (EC 2.7.1.48), encoded by EGB92160.1.
- ATP + dTDP => ADP + TTP in the cytosol. ATP:dTDP phosphotransferase (EC 2.7.4.6), no gene assigned.
- TTP + Cytidine => CMP + H+ + dTDP in the cytosol. dTTP:cytidine 5'-phosphotransferase (EC 2.7.1.48), encoded by EGB92160.1.
- UTP + Uridine => UDP + H+ + UMP in the cytosol. UTP:uridine 5'-phosphotransferase (EC 2.7.1.48), encoded by EGB92160.1.
- Phosphate + Uridine <=> Uracil + Ribose 1-phosphate in the cytosol. Uridine:phosphate alpha-D-ribosyltransferase (EC 2.4.2.2, 2.4.2.3), encoded by EGB93268.1 or EGB91508.1.
- Uracil + PRPP => PPi + H+ + UMP in the cytosol. UMP:diphosphate phospho-alpha-D-ribosyltransferase (EC 2.4.2.9), encoded by EGB91623.1.
- Phosphate + Deoxyuridine <=> Uracil + deoxyribose-1-phosphate in the cytosol. deoxyuridine:orthophosphate 2-deoxy-D-ribosyltransferase (EC 2.4.2.1, 2.4.2.23, 2.4.2.3), encoded by EGB91507.1 or EGB91073.1.
- dATP + Cytidine <=> CMP + H+ + dADP in the cytosol. dATP:cytidine 5'-phosphotransferase (EC 2.7.1.48), encoded by EGB92160.1.
- NADPH + H+ + trdox <=> NADP + trdrd in the cytosol. NADPH:oxidized-thioredoxin oxidoreductase (EC 1.6.4.5, 1.8.1.9), encoded by EGB93966.1 or EGB90867.1.
- trdrd + CTP => trdox + H2O + dCTP in the cytosol. 2'-Deoxyuridine 5'-triphosphate:oxydized-thioredoxin 2'-oxidoreductase (EC 1.17.4.2), encoded by EGB90866.1 or EGB92132.1.
- 2 H2O + dCTP => PPi + NH3 + H+ + dUMP in the cytosol. dCTP aminohydrolase (dUMP-forming) (EC 3.5.4.30), encoded by EGB93509.1 or EGB93451.1.
- H2O + dUMP => Phosphate + Deoxyuridine in the cytosol. 2'-Deoxyuridine 5'-monophosphate phosphohydrolase (EC 3.1.3.5), encoded by EGB92291.1.
- 5-10-Methylenetetrahydrofolate + dUMP => dTMP + Dihydrofolate in the cytosol. 5,10-Methylenetetrahydrofolate:dUMP C-methyltransferase (EC 2.1.1.45), encoded by EGB94796.1.
- dTMP + H2O => Thymidine + Phosphate in the cytosol. Thymidylate 5'-phosphohydrolase (EC 3.1.3.35, 3.1.3.5), encoded by EGB92291.1.
- ATP + H+ + dTMP => ADP + dTDP in the cytosol. ATP:dTMP phosphotransferase (EC 2.7.4.12, 2.7.4.13, 2.7.4.9), no gene assigned.
- UTP + trdrd => H2O + dUTP + trdox in the cytosol. 2'-Deoxyuridine 5'-triphosphate:oxydized-thioredoxin 2'-oxidoreductase (EC 1.17.4.2), encoded by EGB90866.1 or EGB92132.1.
- H2O + dUTP => PPi + 2 H+ + dUMP in the cytosol. dUTP nucleotidohydrolase (EC 3.6.1.19, 3.6.1.23), encoded by EGB92134.1.
- UDP + trdrd => H2O + dUDP + trdox in the cytosol. 2'-Deoxyuridine 5'-diphosphate:oxidized-thioredoxin 2'-oxidoreductase (EC 1.17.4.1), encoded by EGB93815.1 or EGB93814.1.
- ATP + CDP => ADP + CTP in the cytosol. ATP:CDP phosphotransferase (EC 2.7.4.6), no gene assigned.
- H2O + dCMP => Deoxycytidine + Phosphate in the cytosol. 2'-Deoxycytidine 5'-monophosphate phosphohydrolase (EC 3.1.3.-, 3.1.3.5), encoded by EGB92291.1.
- H2O + H+ + Deoxycytidine => Deoxyuridine + NH3 in the cytosol. Deoxycytidine aminohydrolase (EC 3.5.4.14, 3.5.4.5), encoded by EGB93269.1.
- H2O + H+ + dCMP => dUMP + NH3 in the cytosol. dCMP aminohydrolase (EC 3.5.4.12), encoded by EGB91624.1.
- S-Dihydroorotate + H2O <=> N-Carbamoyl-L-aspartate + H+ in the cytosol. (S)-Dihydroorotate amidohydrolase (EC 3.5.2.3), encoded by EGB94525.1.
- H2O + CMP => Phosphate + Cytidine in the cytosol. Cytidine-5'-monophosphate phosphohydrolase (EC 3.1.3.5, 3.1.3.91), encoded by EGB92291.1.
- H2O + H+ + Cytidine => NH3 + Uridine in the cytosol. Cytidine aminohydrolase (EC 3.5.4.5), encoded by EGB93269.1.
- UppppU + H2O => UTP + H+ + UMP in the cytosol. P1,P4-bis(5'-uridyl)-tetraphosphate uridylohydrolase (EC 3.6.1.17), encoded by EGB91638.1.
- H2O + ATP + L-Glutamine + UTP => ADP + Phosphate + L-Glutamate + CTP + 2 H+ in the cytosol. UTP:L-glutamine amido-ligase (ADP-forming) (EC 6.3.4.2), encoded by EGB91292.1.
- ATP + NH3 + UTP => ADP + Phosphate + CTP + 2 H+ in the cytosol. UTP:ammonia ligase(ADP-forming) (EC 6.3.4.2), encoded by EGB91292.1.
- H2O + 2 ATP + L-Glutamine + H2CO3 => 2 ADP + Phosphate + L-Glutamate + 2 H+ + Carbamoylphosphate in the cytosol. hydrogen-carbonate:L-glutamine amido-ligase (ADP-forming, carbamate-phosphorylating) (EC 6.3.5.5), encoded by (EGB90811.1 or EGB93316.1) and EGB93315.1.
- L-Aspartate + Carbamoylphosphate => Phosphate + H+ + N-Carbamoyl-L-aspartate in the cytosol. Carbamoyl-phosphate:L-aspartate carbamoyltransferase (EC 2.1.3.2), encoded by EGB91083.1 or EGB91082.1.
- NAD + S-Dihydroorotate <=> NADH + H+ + Orotate in the cytosol. (S)-dihydroorotate:NAD+ oxidoreductase (EC 1.3.1.14, 1.3.3.2), encoded by EGB94527.1 or EGB94528.1.
- Orotate + PRPP => PPi + H+ + Orotidylic acid in the cytosol. Orotidine-5'-phosphate:diphosphate phospho-alpha-D-ribosyl-transferase (EC 2.4.2.10), encoded by EGB94530.1.
- Orotidylic acid + H+ => UMP + CO2 in the cytosol. orotidine-5'-phosphate carboxy-lyase (UMP-forming) (EC 4.1.1.23), encoded by EGB94526.1.
- Hydrouracil + H2O => 3-Ureidopropanoate + H+ in the cytosol. 5,6-Dihydrouracil amidohydrolase (EC 3.5.2.2), encoded by EGB94845.1.
- Dihydrothymine + H2O => 3-Ureidoisobutyrate + H+ in the cytosol. 5,6-Dihydrothymine amidohydrolase (EC 3.5.2.2), encoded by EGB94845.1.
- ATP + UDP => ADP + UTP in the cytosol. ATP:UDP phosphotransferase (EC 2.7.4.6), no gene assigned.